Blautia hydrogenotrophica DSM 10507 (cgj-tang/MAMBO_MCMC_run): Reactions with no subsystem
Organism: Blautia hydrogenotrophica DSM 10507
11 reactions and 30 genes.

1. 4-carboxymuconolactone decarboxylase (CMLDC), EC 4.1.1.44
   2-Carboxy-2,5-dihydro-5-oxofuran-2-acetate + proton => 5-Oxo-4,5-dihydrofuran-2-acetate + carbon dioxide  (cytosol)
   Genes: 0000000.0.peg.1832 [g174]

2. 2-oxoglutarate synthase (rev) (OOR2r), EC 1.2.7.3
   carbon dioxide + Reduced ferredoxin + Succinyl-CoA <=> 2-Oxoglutarate + Coenzyme A + Oxidized ferredoxin + proton  (cytosol)
   Genes: (476272.5.peg.1920 [g540] and 476272.5.peg.1921 [g541] and 476272.5.peg.1922 [g542] and 476272.5.peg.1925 [g543]) or (476272.5.peg.2075 [g544] and 476272.5.peg.2077 [g545]) or (476272.5.peg.2506 [g546] and 476272.5.peg.2507 [g547] and 476272.5.peg.2508 [g548]) or (476272.5.peg.2668 [g549] and 476272.5.peg.2669 [g550] and 476272.5.peg.2670 [g551] and 476272.5.peg.2704 [g552] and 476272.5.peg.2730 [g553] and 476272.5.peg.2731 [g554] and 476272.5.peg.2732 [g555]) or (476272.5.peg.310 [g556] and 476272.5.peg.311 [g557] and 476272.5.peg.312 [g558] and 476272.5.peg.313 [g559])

3. RE3351C
   5-Hydroxyisourate + Water <=> (R)-Allantoin + carbon dioxide  (cytosol)

4. Stearoyl-glycerol-3-phosphate O-acyltransferase (SGAT)
   Glycerol 3-phosphate + Stearoyl-CoA (n-C18:0CoA) => 1-octadecanoyl-sn-glycerol 3-phosphate + Coenzyme A  (cytosol)
   Genes: 0000000.0.peg.785 [g349] and 0000000.0.peg.820 [g350]

5. ATP:(R)-glycerate 3-phosphotransferase Glycine, serine and threonine metabolism EC:2.7.1.31 (r0339)
   ATP + D-glycerate => 3-Phospho-D-glycerate + ADP + proton  (cytosol)
   Genes: 0000000.0.peg.1363 [g875] or 0000000.0.peg.859 [g876]

6. Isocitrate:NADP+ oxidoreductase (decarboxylating) Citrate cycle (TCA cycle) EC:1.1.1.42 (r0422)
   Isocitrate + Nicotinamide adenine dinucleotide phosphate <=> oxalatosuccinate(3-) + proton + Nicotinamide adenine dinucleotide phosphate - reduced  (cytosol)
   Genes: 0000000.0.peg.124 [g872]

7. Oxalosuccinate:NADP+ oxidoreductase (decarboxylating) Citrate cycle (TCA cycle) EC:1.1.1.42 (r0082)
   oxalatosuccinate(3-) + proton => 2-Oxoglutarate + carbon dioxide  (cytosol)
   Genes: 0000000.0.peg.124 [g872]

8. Formamidopyrimidine nucleoside triphosphate 7,8-8,9-dihydrolase Folate biosynthesis EC:3.5.4.16 (r0775)
   Formamidopyrimidine nucleoside triphosphate + Water => 2,5-Diaminopyrimidine nucleoside triphosphate + Formate + proton  (cytosol)
   Genes: 0000000.0.peg.2479 [g414]

9. biomass0 (biomass473)
   0.0078094 acyl carrier protein + 0.092476 Peptidoglycan polymer (n subunits) + 0.50006 L-alanine + 0.0078094 S-Adenosyl-L-methionine + 0.28827 L-argininium(1+) + 0.23468 L-asparagine + 0.23468 L-aspartate(1-) + 40.1701 ATP + 0.0078094 calcium(2+) + 0.0078094 Chloride + 0.0078094 Coenzyme A + 0.0078094 Co2+ + 0.12988 CTP + 0.0078094 Cu2+ + 0.08898 L-cysteine + 0.011747 dATP + 0.011747 dCTP + 0.011747 dGTP + DNA replication + 0.011747 dTTP + 0.0078094 Flavin adenine dinucleotide oxidized + 0.0078094 Fe2+ + 0.0078094 Fe3+ + 0.25601 L-glutamine + 0.25601 L-glutamate(1-) + 0.5958 Glycine + 0.2091 GTP + 34.7965 Water + 0.092623 L-histidine + 0.28255 L-isoleucine + 0.0078094 potassium + 0.43866 L-leucine + 0.33355 L-lysinium(1+) + 0.14934 L-methionine + 0.0078094 magnesium + 0.0078094 Mn2+ + 0.0078094 Nicotinamide adenine dinucleotide + 0.0078094 Nicotinamide adenine dinucleotide phosphate + 0.18056 L-phenylalanine + 0.21543 L-proline + Protein biosynthesis + 0.0078094 Pyridoxal 5'-phosphate + 0.0078094 Riboflavin + RNA transcription + 0.2097 L-serine + 0.0078094 sulfate + 0.24665 L-threonine + 0.055157 L-tryptophan + 0.13425 L-tyrosine + 0.092476 Undecaprenyl diphosphate + 0.14027 UTP + 0.4116 L-valine + 0.0078094 Zinc => 0.092476 Peptidoglycan polymer (n-1 subunits) + 40 ADP + 0.0078094 apoprotein + Produced biomass + 40 proton + 39.9922 hydrogenphosphate + 0.6024 Diphosphate  (cytosol)

10. O-Acetyl-L-homoserine acetate-lyase (AHSERL3), EC 2.5.1.49
   O-Acetyl-L-homoserine + Reduced thioredoxin + thiosulfate(2-) <=> acetate + proton + L-homocysteine + Sulfite + Oxidized thioredoxin  (cytosol)
   Genes: 476272.5.peg.1528 [g70] or 476272.5.peg.1782 [g71]

11. Peptide-methionine thioredoxin-disulfide S-oxidoreductase (TRDOXOX)
   Water + Peptide-L-methionine + Oxidized thioredoxin <=> Peptide-L-methionine (R)-S-oxide + Reduced thioredoxin  (cytosol)
   Genes: 0000000.0.peg.3245 [g729]